One subsystem of Becker2005 - Genome-scale metabolic network of Staphylococcus aureus (iSB619) (openCONTRABASS/CONTRABASS), a genome-scale metabolic model of Staphylococcus aureus subsp. aureus N315: 4 reactions and 6 genes.
The model file names no subsystems; reactions are grouped by the subsystem or pathway that their identifiers have in BiGG, VMH, KEGG or MetaCyc, so a group may be only a fragment of its pathway.

- 2-Oxoglutarate + CoA + Oxidized ferredoxin + H+ => CO2 + Reduced ferredoxin + Succinyl-CoA in the cytosol. 2-oxoglutarate synthase (rev) (EC 1.2.7.3), encoded by SA1131 and SA1132.
- ATP + Bicarbonate + Pyruvate => ADP + H+ + Oxaloacetate + Phosphate in the cytosol. pyruvate carboxylase (EC 6.4.1.1), encoded by SA0963.
- Dihydrolipoamide + NAD+ <=> H+ + Lipoamide + NADH in the cytosol. Pyruvate dehydrogenase (dihydrolipoamide dehydrogenase) reversible (EC 1.8.1, 1.8.1.4), encoded by SA1349 or SA0946.
- 2-Oxoglutarate + H+ + Lipoamide => CO2 + S-Succinyldihydrolipoamide in the cytosol. oxoglutarate dehydrogenase (lipoamide) (EC 1.2.4.2), encoded by SA1245.

Genes: SA1245, SA1131, SA1132, SA0963, SA1349, SA0946

Subsystem: TCA cycle